# Phospholipid Biosynthesis CL(10:0/16:1(9Z)/10:0/16:1(9Z)) (SMP0561340)

Organism: Dialister invisus DSM 15470
Category: Metabolite Pathway / Metabolic
Propagated by homology from SMP0001767

## Description
Phospholipids are membrane components in E. coli. The major phospholipids of E. coli are phosphatidylethanolamine, phosphatidylglycerol, and cardiolipin. All phospholipids contain sn-glycerol-3-phosphate esterified with fatty acids at the sn-1 and sn-2 positions. The reaction starts from a glycerone phosphate (dihydroxyacetone phosphate) produced in glycolysis. The glycerone phosphate is transformed into an sn-glycerol 3-phosphate (glycerol 3 phosphate) by NADPH-driven glycerol-3-phosphate dehydrogenase. sn-Glycerol 3-phosphate is transformed to a 1-acyl-sn-glycerol 3-phosphate (lysophosphatidic acid). This can be achieved by an sn-glycerol-3-phosphate acyltransferase that interacts either with a long-chain acyl-CoA or with an acyl-[acp]. The 1-acyl-sn-glycerol 3-phosphate is transformed into a 1,2-diacyl-sn-glycerol 3-phosphate (phosphatidic acid) through a 1-acylglycerol-3-phosphate O-acyltransferase. This compound is then converted into a CPD-diacylglycerol through a CTP phosphatidate cytididyltransferase. CPD-diacylglycerol can be transformed either into an L-1-phosphatidylserine or an L-1-phosphatidylglycerol-phosphate through a phosphatidylserine synthase or a phosphatidylglycerophosphate synthase, respectively. The L-1-phosphatidylserine transforms into L-1-phosphatidylethanolamine through a phosphatidylserine decarboxylase. On the other hand, L-1-phosphatidylglycerol-phosphate gets transformed into an L-1-phosphatidyl-glycerol through a phosphatidylglycerophosphatase. These 2 products combine to produce a cardiolipin and an ethanolamine. The L-1 phosphatidyl-glycerol can also interact with cardiolipin synthase resulting in a glycerol and a cardiolipin.